One subsystem of Generated by homology with MetaCyc database (JunGeng/Microbiota-D3), a genome-scale metabolic model of Clostridium sp. HGF2: 3 reactions and 2 genes.

reaction | equation | compartment | EC | gene rule | PMID
2'-deoxycytidine deaminase | 2'-deoxycytidine + H+ + H2O -> ammonium + 2'-deoxyuridine | system | 3.5.4.5 | WP_002609090.1 | -
2'-deoxyuridine kinase;2''-deoxyuridine kinase;2'-deoxyuridinee kinase | ATP + 2'-deoxyuridine -> ADP + dUMP + H+ | system | 2.7.1.145, 2.7.1.21 | WP_008818276.1 | -
thymidine kinase | ATP + thymidine -> ADP + H+ + dTMP | system | 2.7.1.145, 2.7.1.21 | WP_008818276.1 | -

Genes: WP_008818276.1, WP_002609090.1

Subsystem: pyrimidine deoxyribonucleosides salvage